# Cardiolipin Biosynthesis CL(8:0/18:2(9Z,11Z)/i-21:0/i-22:0) (SMP0241930)

Organism: Homo sapiens
Category: Metabolite Pathway / Metabolic

## Description
Cardiolipin (CL) is an important component of the inner mitochondrial membrane where it constitutes about 20% of the total lipid composition. It is essential for the optimal function of numerous enzymes that are involved in mitochondrial energy metabolism (Wikipedia). Cardiolipin biosynthesis occurs mainly in the mitochondria, but there also exists an alternative synthesis route for CDP-diacylglycerol that takes place in the endoplasmic reticulum. This second route may supplement this pathway. All membrane-localized enzymes are coloured dark green in the image. First, dihydroxyacetone phosphate (or glycerone phosphate) from glycolysis is used by the cytosolic enzyme glycerol-3-phosphate dehydrogenase [NAD(+)] to synthesize sn-glycerol 3-phosphate. Second, the mitochondrial outer membrane enzyme glycerol-3-phosphate acyltransferase esterifies an acyl-group to the sn-1 position of sn-glycerol 3-phosphate to form 1-acyl-sn-glycerol 3-phosphate (lysophosphatidic acid or LPA). Third, the enzyme 1-acyl-sn-glycerol-3-phosphate acyltransferase converts LPA into phosphatidic acid (PA or 1,2-diacyl-sn-glycerol 3-phosphate) by esterifying an acyl-group to the sn-2 position of the glycerol backbone. PA is then transferred to the inner mitochondrial membrane to continue cardiolipin synthesis. Fourth, magnesium-dependent phosphatidate cytidylyltransferase catalyzes the conversion of PA into CDP-diacylglycerol. Fifth, CDP-diacylglycerol--glycerol-3-phosphate 3-phosphatidyltransferase synthesizes phosphatidylglycerophosphate (PGP). Sixth, phosphatidylglycerophosphatase and protein-tyrosine phosphatase dephosphorylates PGP to form phosphatidylglycerol (PG). Last, cardiolipin synthase catalyzes the synthesis of cardiolipin by transferring a phosphatidyl group from a second CDP-diacylglycerol to PG. It requires a divalent metal cation cofactor.

## Reactions among these elements
1. Dihydroxyacetone phosphate + NADH => Glycerol 3-phosphate + NAD; enzyme: Glycerol-3-phosphate dehydrogenase [NAD(+)], cytoplasmic (GPD1)
2. Octanoyl-CoA + Glycerol 3-phosphate => Coenzyme A + LysoPA(8:0/0:0); enzyme: Glycerol-3-phosphate acyltransferase (GPAM)

## Proteins
Glycerol-3-phosphate dehydrogenase [NAD(+)], cytoplasmic (GPD1, P21695); 1-Acyl-sn-glycerol-3-phosphate acyltransferase epsilon (AGPAT5, Q9NUQ2); Phosphatidate cytidylyltransferase 2 (CDS2, O95674); CDP-diacylglycerol--glycerol-3-phosphate 3-phosphatidyltransferase, mitochondrial (PGS1, Q32NB8); Phosphatidylglycerophosphatase and protein-tyrosine phosphatase 1 (PTPMT1, Q8WUK0); Cardiolipin synthase (CRLS1, Q9UJA2); Glycerol-3-phosphate acyltransferase

## Genes in the diagram
GPAM

## Metabolites
(9Z,11Z)-Octadecadienoyl-CoA; CDP-DG(i-21:0/i-22:0); Coenzyme A; Cytidine monophosphate; Cytidine triphosphate; Dihydroxyacetone phosphate; Glycerol 3-phosphate; Hydrogen Ion; LysoPA(8:0/0:0); NAD; NADH; Octanoyl-CoA; PG(16:0/16:0); Phosphate; Pyrophosphate; Water

## References
PMID 16678169, PMID 21173190, PMID 22409430, PMID 18238778, PMID 24549054, PMID 7772607, PMID 14702039, PMID 17974005